Reactions with no subsystem in Segatella copri DSM 18205
Subsystem of Generated by homology with MetaCyc database (JunGeng/Microbiota-D3), a genome-scale metabolic model of Segatella copri DSM 18205. It holds 184 reactions and 165 genes.

1. L-allo-threonine dehydrogenase (RXN-16000)
   L-allo-threonine + NADP+ → L-2-amino-3-oxobutanoate + NADPH + H+  (system)
   Genes: LK433_RS06610

2. phosphatidylglycerol synthase (RXN0-7272)
   glycerol + L-1-PHOSPHATIDYL-ETHANOLAMINE → ethanolamine + L-1-PHOSPHATIDYL-GLYCEROL  (system)
   Genes: LK433_RS11870

3. palmitoleoyl-CoA synthetase (transporting) (RXN0-7248), EC 6.2.1.3
   ATP + CoA + palmitoleate → AMP + palmitoleoyl-CoA + diphosphate  (system)
   Genes: LK433_RS11360
   Evidence: PMID 10328825, 12966144, 12034706

4. oleoyl-CoA synthetase (transporting) (RXN0-7239), EC 6.2.1.3
   ATP + CoA + oleate → AMP + oleoyl-CoA + diphosphate  (system)
   Genes: LK433_RS11360
   Evidence: PMID 10328825, 12966144, 12034706

5. cis-vaccenoyl-CoA synthetase (transporting) (RXN0-7238), EC 6.2.1.3
   ATP + CoA + cis-vaccenate → AMP + cis-vaccenoyl-CoA + diphosphate  (system)
   Genes: LK433_RS11360
   Evidence: PMID 10328825, 12966144, 12034706

6. galactoside-arabinose galactohydrolase (RXN0-7219)
   3-O-beta-D-galactopyranosyl-D-arabinose + H2O → aldehydo-D-arabinose + beta-D-galactopyranose  (system)
   Genes: LK433_RS12595

7. tRNA threonylcarbamoyladenosine dehydratase (RXN0-7115)
   ATP + N6-L-threonylcarbamoyladenine37-tRNAs → ADP + Cyclic-N6-threonylcarbamoyl-A37-tRNAs + H+ + phosphate  (system)
   Genes: LK433_RS08660

8. tRNA m6t6A37 methyltransferase (RXN0-7114)
   N6-L-threonylcarbamoyladenine37-tRNAs + S-Adenosyl-L-methionine → S-adenosyl-L-homocysteine + N6-met-threonylcarbamoyl-A37-tRNAs + H+  (system)
   Genes: tsaA

9. protein-lysine deacetylase (RXN0-7078)
   CPD3O-0 + NAD+ + H2O → 2''-O-acetyl-ADP-ribose + nicotinamide + Protein-L-lysine  (system)
   Genes: LK433_RS02585

10. 23S rRNA m7G2069 methyltransferase (RXN0-6950), EC 2.1.1.264
   23S-rRNA-guanine-2069 + S-Adenosyl-L-methionine → 23S-rRNA-N7-methylguanine-2069 + S-adenosyl-L-homocysteine  (system)
   Genes: LK433_RS12665

11. (S)-NADHX dehydratase (RXN0-6727), EC 4.2.1.136
   ADP + (S)-NADHX → AMP + NADH + H+ + phosphate  (system)
   Genes: LK433_RS00285
   Evidence: PMID 21994945

12. inosine triphosphate pyrophosphatase (RXN0-6382), EC 3.6.1.66, 3.6.1.9
   ITP + H2O → IMP + diphosphate + H+  (system)
   Genes: LK433_RS02450

13. GTPase;GTP triphosphatase;GTP phosphatase;GTP phosphohydrolase;GTPase, ribosome-stimulated (RXN0-5462), EC 3.6.5.1, 3.6.5.2, 3.6.5.3, 3.6.5.4, 3.6.5.5, 3.6.5.6, 3.6.1.15
   GTP + H2O → GDP + H+ + phosphate  (system)
   Genes: LK433_RS12115 or lepA or rsgA or hflX or der or era or tuf or typA or LK433_RS09960

14. sucrose kinase (RXN-15343)
   ATP + sucrose ⇌ ADP + sucrose 6G-phosphate + H+  (system)
   Genes: LK433_RS00825
   Evidence: PMID 21931163

15. L,D-transpeptidase (RXN0-5402)
   CPD0-1182 + CPD0-1183 → CPD0-1185 + D-alanine + H+  (system)
   Genes: WP_153134144.1

16. D-alanine transaminase (RXN0-5240)
   D-alanine + pyridoxal 5'-phosphate ⇌ pyridoxamine 5'-phosphate + pyruvate  (system)
   Genes: glyA

17. beta-galactosidase (RXN0-5363)
   alpha-lactose ⇌ allolactose  (system)
   Genes: LK433_RS12595

18. allothreonine acetaldehyde-lyase (glycine-forming) (RXN0-5234)
   ALLO-THR → acetaldehyde + glycine  (system)
   Genes: glyA

19. 3-hydroxyhexadecanoyl-CoA:glycine 3-hydroxyhexadecanoyltransferase (RXN-19519)
   3-hydroxyhexadecanoyl-CoA + glycine → CoA + commendamide + H+  (system)
   Genes: glsB

20. beta-1,6-galactofuranosyltransferase (RXN0-5210)
   octyl alpha-D-glucopyranoside + UDP-alpha-D-galactofuranose → octyl beta-1,6-D-galactofuranosyl-alpha-D-glucopyranoside + H+ + UDP  (system)
   Genes: LK433_RS02730

21. murein hydrolase (RXN0-5190)
   Peptidoglycan-dimer → GlcNAc-1-6-anhydro-MurNAc-pentapeptide + NAcMur-Peptide-NAcGlc-Undecaprenols  (system)
   Genes: LK433_RS05985 or WP_040552597.1

22. 4-nitrobenzaldehyde reductase (RXN0-5141), EC 1.1.1.91
   4-nitrobenzaldehyde + NADPH + H+ → 4-nitrobenzyl alcohol + NADP+  (system)
   Genes: LK433_RS09460

23. dTTP pyrophosphatase;dTTP pyrophosphohydrolase (RXN0-5107), EC 3.6.1.9
   dTTP + H2O → diphosphate + H+ + dTMP  (system)
   Genes: LK433_RS08550

24. Kdo2-lipid VIA phosphoethanolamine 7''-transferase (RXN0-4581), EC 2.7.8.42
   alpha-Kdo-(2->4)-alpha-Kdo-(2->6)-lipid IVA + L-1-PHOSPHATIDYL-ETHANOLAMINE → 1,2-Diacyl-sn-glycerol + 7-O-[2-aminoethoxy(hydroxy)phosphoryl]-alpha-D-Kdo-(2rarr4)-alpha-D-Kdo-(2rarr6)-lipid IVA  (system)
   Genes: LK433_RS06640

25. NADH pyrophosphatase (RXN0-4401), EC 3.6.1.22
   NADH + H2O → AMP + reduced beta-nicotinamide D-ribonucleotide + 2 H+  (system)
   Genes: nudC

26. 1-deoxy-D-xylulose kinase (RXN0-382)
   ATP + 1-deoxy-D-xylulose → ADP + 1-deoxy-D-xylulose 5-phosphate + H+  (system)
   Genes: LK433_RS08790

27. serine endoprotease (RXN0-3182)
   General-Protein-Substrates + H2O → 2 H+ + 2 C-terminal proteinogenic amino-acid residue  (system)
   Genes: LK433_RS07405

28. cysteine sulfinate desulfinase (RXN0-279)
   3-sulfino-L-alanine + H2O → L-alanine + H+ + sulfite  (system)
   Genes: LK433_RS01545

29. uracil-DNA glycosylase (RXN0-2584), EC 3.2.2.27
   2'-deoxyuridine in DNA + H2O → DNA with removed adenine mismatch leaving an AP site + uracil  (system)
   Genes: LK433_RS01290

30. 3-hydroxy acid dehydrogenase (RXN0-2201)
   NADP+ + L-serine → 2-aminomalonate semialdehyde + NADPH + H+  (system)
   Genes: LK433_RS06610

31. xanthosine triphosphate pyrophosphatase (RXN0-1603), EC 3.6.1.66
   H2O + XTP → diphosphate + H+ + XMP  (system)
   Genes: LK433_RS02450

32. xanthosine-5'-phosphate:ammonia ligase (AMP-forming) (GMP-SYN-NH3-RXN)
   ammonium + ATP + XMP → AMP + GMP + diphosphate + 2 H+  (system)
   Genes: WP_006846293.1

33. deoxyinosine triphosphate pyrophosphatase (RXN0-1602), EC 3.6.1.66
   dITP + H2O → dIMP + diphosphate + H+  (system)
   Genes: LK433_RS02450

34. NADP-dependent isocitrate dehydrogenase;oxalosuccinate reductase (RXN-9951)
   NADP+ + D-threo-isocitrate ⇌ NADPH + oxalosuccinate + H+  (system)
   Genes: LK433_RS03655

35. oxalosuccinate decarboxylase;NADP-dependent isocitrate dehydrogenase (RXN-8642)
   oxalosuccinate + H+ ⇌ 2-oxoglutarate + CO2  (system)
   Genes: LK433_RS03655

36. cytidine kinase (CYTIDINEKIN-RXN), EC 2.7.1.213
   cytidine + GTP → CMP + GDP + H+  (system)
   Genes: udk

37. flavin transferase (RXN-14461), EC 2.7.1.180
   FAD + -Thr- → AMP + Protein-flavinated-threonines  (system)
   Genes: LK433_RS12440
   Evidence: PMID 23558683

38. N-succinylornithine carbamoyltransferase (RXN-9778), EC 2.1.3.11
   carbamoyl phosphate + N2-succinyl-L-ornithine ⇌ N-succinyl-L-citrulline + H+ + phosphate  (system)
   Genes: LK433_RS00855

39. L-aspartate oxidase (RXN-9772)
   fumarate + L-aspartate → 2-iminosuccinate + H+ + succinate  (system)
   Genes: nadB

40. cellobiose phosphorylase (CELLOBIOSE-PHOSPHORYLASE-RXN), EC 2.4.1.20
   CELB + phosphate ⇌ alpha-D-glucopyranose 1-phosphate + D-Glucose  (system)
   Genes: LK433_RS12960

41. amylomaltase (RXN-14261), EC 2.4.1.25
   D-Glucose + maltohexaose ⇌ maltopentaose + Maltose  (system)
   Genes: LK433_RS03565

42. amylomaltase (RXN-14260), EC 2.4.1.25
   D-Glucose + maltopentaose ⇌ Maltose + maltotetraose  (system)
   Genes: LK433_RS03565

43. amylomaltase;maltohexaose 4-alpha-glucanotransferase (MALTODEG-RXN)
   maltohexaose + Maltose → maltoheptaose + D-Glucose  (system)
   Genes: LK433_RS03565

44. maltose O-acetyltransferase (MALTACETYLTRAN-RXN), EC 2.3.1.79
   acetyl-CoA + Maltose → CoA + 6-O-acetyl-alpha-D-glucopyranosyl-(1rarr4)-D-glucose  (system)
   Genes: LK433_RS07285

45. ammonium transporter (RXN-9615)
   →
   Genes: LK433_RS05000

46. beta-L-arabinofuranosidase (RXN-14089), EC 3.2.1.185
   beta-L-arabinofuranosyl-(1rarr2)-beta-L-arabinofuranose + H2O → 2 beta-L-arabinofuranose  (system)
   Genes: LK433_RS03190
   Evidence: PMID 21914802

47. hydroperoxylinolenate reductase (RXN-13945)
   13(S)-HPOTE + NADPH + H+ → 13(S)-HOT + NADP+ + H2O  (system)
   Genes: LK433_RS06515
   Evidence: PMID 11418106

48. ATPase;ATP phosphatase;ATP triphosphatase (ATPASE-RXN), EC 3.6.1.15, 3.6.1.3
   ATP + H2O → ADP + H+ + phosphate  (system)
   Genes: WP_006848279.1 or ychF

49. alpha fucosidase;alpha-fucosidase (ALPHA-L-FUCOSIDASE-RXN), EC 3.2.1.51
   alpha-L-fucoside + H2O → Alcohols + L-Fucose  (system)
   Genes: LK433_RS00070

50. NADPHX epimerase (RXN-13142), EC 5.1.99.6
   (R)-NADPHX → (S)-NADPHX  (system)
   Genes: LK433_RS00285
   Evidence: PMID 21994945

51. (S)-NADPHX dehydratase (RXN-13141), EC 4.2.1.136
   ADP + (S)-NADPHX → AMP + NADPH + H+ + phosphate  (system)
   Genes: LK433_RS00285
   Evidence: PMID 21994945

52. pyruvate formate lyase activating enzyme;Pfl-activating enzyme (TDCEACT-RXN), EC 1.97.1.4
   -Gly- + Reduced-flavodoxins + S-Adenosyl-L-methionine → 5'-deoxyadenosine + FMNH + -Gly(.)- + L-methionine + H+  (system)
   Genes: WP_153134015.1

53. UMP phosphatase;5'-nucleotidase;ribonucleoside monophosphate phosphohydrolase;nucleoside 5'-monophosphate phosphatase;5'-ribonucleotidase;pyrimidine nucleotidase (5-NUCLEOTID-RXN), EC 3.1.3.5
   Ribonucleoside-Monophosphates + H2O → phosphate + Ribonucleosides  (system)
   Genes: WP_006848778.1

54. L-serine dehydratase;L-serine ammonia-lyase;serine deaminase;L-serine deaminase (4.3.1.17-RXN), EC 4.3.1.17
   L-serine → ammonium + pyruvate  (system)
   Genes: LK433_RS09925 or ilvA

55. DNA-AP site lyase (4.2.99.18-RXN), EC 4.2.99.18
   DNA containing an apurinic/apyrimidinic site → 3-terminal-unsaturated-sugars + 5-Phospho-terminated-DNAs + H+  (system)
   Genes: nth

56. DNA ligase (DNA-LIGASE-NAD+-RXN), EC 6.5.1.6, 6.5.1.2
   3-Hydroxy-Terminated-DNAs + 5-Phospho-terminated-DNAs + NAD+ → AMP + DNA-N + beta-nicotinamide D-ribonucleotide + H+  (system)
   Genes: WP_040552605.1

57. methionine aminopeptidase (3.4.11.18-RXN), EC 3.4.11.18
   Protein-With-N-Terminal-Met + H2O → L-methionine + N-Terminal amino acid  (system)
   Genes: map

58. peptide deformylase (3.5.1.88-RXN), EC 3.5.1.88
   (2S)-2-(formylamino)-4-(methylthio)butanoyl + H2O → formate + (2S)-2-ammonio-4-(methylsulfanyl)butanoyl  (system)
   Genes: def

59. palmitatemdash[acyl-carrier-protein] ligase (RXN-13267), EC 6.2.1.20
   Acyl carrier protein + ATP + palmitate → AMP + diphosphate + Palmitoyl-ACP  (system)
   Genes: LK433_RS11365 or LK433_RS01110
   Evidence: PMID 794875

60. N-acetylmuramoyl-L-alanine amidase;N-acetylmuramyl-L-alanine amidase (3.4.24.32-RXN), EC 3.5.1.28, 3.4.24.32
   Peptidoglycans + H2O → ditrans,octacis-undecaprenyldiphospho-N-acetyl-(N-acetylglucosaminyl)muramate + CPD-17583  (system)
   Genes: LK433_RS13095
   Evidence: PMID 6126517, 5777325, 809432, 803507

61. peptidyl-dipeptidase (3.4.15.5-RXN), EC 3.4.15.5
   Peptidyl-Dipeptidase-Dcp-Substrates + H2O → DIPEPTIDES + C-terminal proteinogenic amino-acid residue  (system)
   Genes: LK433_RS05785

62. Dipeptidase 1;dehydropeptidase;Dipeptidase 2 (3.4.13.19-RXN), EC 3.4.13.19
   DIPEPTIDES + H2O → 2 Amino-Acids-20  (system)
   Genes: LK433_RS02615

63. nonspecific dipeptidase (3.4.13.18-RXN), EC 3.4.13.18
   DIPEPTIDES + H2O → 2 Amino-Acids-20  (system)
   Genes: LK433_RS09905 or LK433_RS06055

64. Xaa-Pro dipeptidase (3.4.13.9-RXN), EC 3.4.13.9
   Dipeptides-With-Proline-Carboxy + H2O → Amino-Acids-20 + L-proline  (system)
   Genes: LK433_RS07015

65. L-proline amide hydrolase (RXN-10758), EC 3.5.1.101
   L-proline amide + H2O ⇌ ammonium + L-proline  (system)
   Genes: pepI
   Evidence: PMID 15066172

66. tripeptide aminopeptidase (3.4.11.4-RXN), EC 3.4.11.4
   L-amino acid tripeptide zwitterion + H2O → Amino-Acids-20 + DIPEPTIDES  (system)
   Genes: pepT

67. fumonisin B1 esterase (RXN-12265), EC 3.1.1.87
   fumonisin B1 + 2 H2O → aminopentol + 2 propane-1,2,3-tricarboxylate + 2 H+  (system)
   Genes: LK433_RS05425 or WP_006848923.1
   Evidence: PMID 19922747

68. beta-glucosidase;beta-D-glucoside glucohydrolase (3.2.1.21-RXN), EC 3.2.1.21
   Beta-D-glucosides + H2O → D-Glucose + Non-Glucosylated-Glucose-Acceptors  (system)
   Genes: LK433_RS12985 or LK433_RS03800 or WP_006849130.1 or LK433_RS01300 or WP_040553368.1 or WP_153133999.1

69. peroxiredoxin;lipid hydroperoxide peroxidase;thiol peroxidase (RXN0-5468), EC 1.11.1.15
   Alkyl-Hydro-Peroxides + Red-Thioredoxin → Alcohols + Ox-Thioredoxin + H2O  (system)
   Genes: LK433_RS07300
   Evidence: PMID 12033427

70. oligosaccharide reducing-end xylanase (3.2.1.156-RXN), EC 3.2.1.156
   oligosaccharide with beta-D-xylopyranosyl-(1->4)-beta-D-xylopyranosyl-(1->4)-beta-D-xylopyranose at the reducing end + H2O → beta-D-xylopyranose + oligosaccharide with beta-D-xylopyranosyl-(1->4)-alpha-D-xylopyranose at the reducing end  (system)
   Genes: LK433_RS00125

71. alpha-galactosidase (RXN-12088), EC 3.2.1.22
   Alpha-D-Galactosides + H2O → alpha-D-galactopyranose + Non-Galactosylated-Galactose-Acceptors  (system)
   Genes: LK433_RS00825

72. UDP-N-acetylmuramoyl-L-alanyl-D-glutamate--D-lysine ligase (RXN-12042), EC 6.3.2.37
   ATP + D-lysine + UDP-N-acetyl-alpha-D-muramoyl-L-alanyl-D-glutamate → ADP + UDP-N-acetyl-alpha-D-muramoyl-L-alanyl-gamma-D-glutamyl-Nepsilon-D-lysine + H+ + phosphate  (system)
   Genes: LK433_RS01215

73. lauratemdash[acyl-carrier-protein] ligase (RXN-13264), EC 6.2.1.47
   Acyl carrier protein + ATP + laurate → AMP + Dodecanoyl-ACP + diphosphate  (system)
   Genes: LK433_RS11365 or LK433_RS01110
   Evidence: PMID 794875

74. 23S rRNA pseudouridine746 synthase (RXN-11843), EC 5.4.99.29
   23S-rRNA-uridine746 → 23S-rRNA-pseudouridine746  (system)
   Genes: WP_006848038.1

75. tRNA pseudouridine32 synthase (RXN-11842), EC 5.4.99.28
   Uridine32-in-tRNA → a pseudouridine32 in tRNA  (system)
   Genes: WP_006848038.1

76. tRNA pseudouridine55 synthase (RXN-11839), EC 5.4.99.25
   a tRNA uridine55 → a pseudouridine55 in tRNA  (system)
   Genes: truB

77. 23S rRNA pseudouridine1911/1915/1917 synthase (RXN-11837), EC 5.4.99.23
   23S-rRNA-uridine1911-1915-1917 → 23S-rRNA-pseudouridine1911-1915-1917  (system)
   Genes: LK433_RS10465 or WP_040553161.1

78. 23S rRNA pseudouridine2604 synthase (RXN-11835), EC 5.4.99.21
   23S-rRNA-uridine2604 → 23S-rRNA-pseudouridine2604  (system)
   Genes: LK433_RS05175

79. bactoprenyl glucosyl transferase (2.4.1.78-RXN), EC 2.4.1.78
   UDP-alpha-D-glucose + di-trans,octa-cis-undecaprenyl phosphate → beta-D-glucosyl-1-phosphoundecaprenol + UDP  (system)
   Genes: LK433_RS02635

80. myristatemdash[acyl-carrier-protein] ligase (RXN-13266), EC 6.2.1.20
   Acyl carrier protein + ATP + myristate → AMP + Myristoyl-ACP + diphosphate  (system)
   Genes: LK433_RS11365 or LK433_RS01110
   Evidence: PMID 794875

81. phenylalanyl-tRNAmdashprotein transferase (RXN-17848), EC 2.3.2.6
   Charged-PHE-tRNAs + (2S)-2,6-diammoniohexanoyl → L-phenylalanyl-L-lysyl-Protein + PHE-tRNAs + H+  (system)
   Genes: aat

82. peptidyl-tRNA hydrolase (AMINOCYL-TRNA-HYDROLASE-RXN), EC 3.1.1.29
   N-Substituted-Aminoacyl-tRNA + H2O → N-Substituted-Amino-Acids + H+ + an uncharged tRNA  (system)
   Genes: pth

83. tRNA (guanine37-N1)-methyltransferase;tRNA m1G37 methyltransferase (RXN-12458), EC 2.1.1.228
   Guanine37-in-tRNA + S-Adenosyl-L-methionine → S-adenosyl-L-homocysteine + H+ + an N1-methylguanine37 in tRNA  (system)
   Genes: trmD

84. tRNA pseudouridine38-40 synthase (TRNA-PSEUDOURIDINE-SYNTHASE-I-RXN), EC 5.4.99.12
   a tRNA uridine38-40 → a pseudouridine38-40 in tRNA  (system)
   Genes: WP_040552616.1

85. tRNA-dihydrouridine synthase;tRNA-dihydrouridine16 synthase (RXN0-1281)
   NADPH + H+ + a tRNA containing uridine → NADP+ + a tRNA containing 5,6-dihydrouridine  (system)
   Genes: dusB
   Evidence: PMID 11983710

86. transport of a nucleoside (TRANS-RXN-108)
   ⇌
   Genes: LK433_RS11540

87. D-aminoacyl-tRNA deacylase (RXN-15041), EC 3.1.1.96
   D-aminoacyl-tRNAs + H2O → D-Amino-Acids + H+ + an uncharged tRNA  (system)
   Genes: dtd

88. tRNA cytosine32 2-sulfurtransferase (TRNA-S-TRANSFERASE-RXN)
   ATP + 16S rRNA cytosine + C15812 + H+ + 2 Reduced-ferredoxins → 2-Thiocytosine-32-In-tRNAs + AMP + -Cys- + 2 Oxidized-ferredoxins + diphosphate  (system)
   Genes: WP_040552705.1

89. 10-formyltetrahydrofolate:L-methionyl-tRNAfMet N-formyltransferase (METHIONYL-TRNA-FORMYLTRANSFERASE-RXN), EC 2.1.2.9
   FORMYL-THF-GLU-N + L-methionyl-tRNA(fMet) → N-formyl-L-methionyl-tRNA(fMet) + H+ + H4PteGlun  (system)
   Genes: fmt

90. phenylalanyl-tRNAmdashprotein transferase (RXN-17847), EC 2.3.2.6
   Charged-PHE-tRNAs + (2S)-5-{[amino(iminio)methyl]amino}-2-ammoniopentanoyl → L-phenylalanyl-L-arginyl-Protein + PHE-tRNAs + H+  (system)
   Genes: aat

91. murein transpeptidase;peptidoglycan DD transpeptidase (RXN-11302), EC 3.4.16.4
   2 a peptidoglycan dimer (meso-diaminopimelate containing) → a peptidoglycan with D,D cross-links (meso-diaminopimelate containing) + D-alanine  (system)
   Genes: mrdA
   Evidence: PMID 11555614

92. transport of succinate;succinate:H+ symporter;succinate transporter (TRANS-RXN-121)
   ⇌
   Genes: LK433_RS07815

93. tRNA m6A37 methyltransferase (RXN-12480), EC 2.1.1.223
   S-Adenosyl-L-methionine + Val-tRNA1-Adenine37 → S-adenosyl-L-homocysteine + H+ + Val-tRNA1-N6-MeAdenine37  (system)
   Genes: LK433_RS07600

94. tRNA adenosine34 deaminase (RXN0-1081)
   H+ + H2O + [tRNAArg2]-adenosine34 → ammonium + Hypoxanthine-37-In-tRNA-Alanines  (system)
   Genes: LK433_RS13515

95. Zn2+ ABC transporter (ABC-63-RXN)
   ATP + H2O → ADP + H+ + phosphate  (system)
   Genes: LK433_RS12695

96. 16S rRNA 2'-O-ribose C1402 methyltransferase (RXN-11637), EC 2.1.1.198
   16S rRNA cytosine + S-Adenosyl-L-methionine → 16S-rRNA-2-O-methylcytidine1402 + S-adenosyl-L-homocysteine + H+  (system)
   Genes: rsmI

97. tRNA m2A37 methyltransferase (RXN0-7007)
   2 Reduced-2Fe-2S-Ferredoxins + 2 S-Adenosyl-L-methionine + 16S -rRNA adenine → S-adenosyl-L-homocysteine + 5'-deoxyadenosine + L-methionine + 2 Oxidized-2Fe-2S-Ferredoxins + 2-O-methyladenosine1067 in 23S rRNA  (system)
   Genes: rlmN

98. 16S rRNA m62A1518,m62A1519 dimethyltransferase (RXN-11633), EC 2.1.1.182
   16S-rRNA-adenine1518-adenine1519 + 4 S-Adenosyl-L-methionine → 16S-rRNA-N6-dimethyladenine1518-1519 + 4 S-adenosyl-L-homocysteine + 4 H+  (system)
   Genes: rsmA

99. deoxycholate efflux pump (TRANS-RXN-352)
   →
   Genes: LK433_RS13270

100. quinol:hydrogen peroxide oxidoreductase (RXN-19777)
   6-decylubiquinol + hydrogen peroxide ⇌ 6-decylubiquinone + 2 H2O  (system)
   Genes: LK433_RS06255

101. cobinamide ABC transporter (TRANS-RXN-296)
   ATP + H2O → ADP + H+ + phosphate  (system)
   Genes: LK433_RS07760

102. beta-D-galactopyranosyl-(1rarr6)-D-galactopyranose 1,6-beta-galactosidase (RXN-19768)
   beta-D-galactopyranosyl-(1rarr6)-D-galactopyranose + H2O → 2 Galactose  (system)
   Genes: LK433_RS04215

103. beta-D-galactopyranosyl-(1rarr3)-D-galactopyranose 1,3-beta-galactosidase (RXN-19766), EC 3.2.1.145
   beta-D-galactopyranosyl-(1rarr3)-D-galactopyranose + H2O → 2 Galactose  (system)
   Genes: LK433_RS04215

104. p-nitrophenyl-beta-D-galactoside beta-galactosidase (RXN-19765), EC 3.2.1.23
   p-nitrophenyl-beta-D-galactoside + H2O → Galactose + 4-nitrophenol + H+  (system)
   Genes: LK433_RS04215

105. 1,2-alpha-L-arabinofuranosidase (RXN-19758), EC 3.2.1.55
   Branched-L-arabinans + H2O → Alpha-1-3-Branched-Arabinans + alpha-L-arabinofuranose  (system)
   Genes: LK433_RS10535

106. arabinan (1rarr3)-alpha-L-arabinofuranosidase;1,3-alpha-L-arabinofuranosidase (RXN-19757), EC 3.2.1.55
   Alpha-1-3-Branched-Arabinans + H2O → 1-5-L-Arabinooligosaccharides + alpha-L-arabinofuranose  (system)
   Genes: LK433_RS10535

107. 16S rRNA m4C1402 methyltransferase (RXN-11638), EC 2.1.1.199
   16S rRNA cytosine + S-Adenosyl-L-methionine → 16S-rRNA-N4-methylcytidine1402 + S-adenosyl-L-homocysteine + H+  (system)
   Genes: rsmH

108. 23S rRNA m2A2503 methyltransferase (RXN-11586), EC 2.1.1.192
   23S-rRNA-adenine-2503 + 2 Reduced-2Fe-2S-Ferredoxins + 2 S-Adenosyl-L-methionine → 23S-rRNA-2-methyladenine2503 + S-adenosyl-L-homocysteine + 5'-deoxyadenosine + L-methionine + 2 Oxidized-2Fe-2S-Ferredoxins  (system)
   Genes: rlmN

109. 23S rRNA m5U1939 methyltransferase (RXN-11601), EC 2.1.1.190
   23S-rRNA-uracil-1939 + S-Adenosyl-L-methionine → 23S-rRNA 5-methyluridine + S-adenosyl-L-homocysteine + H+  (system)
   Genes: rlmD

110. putative inorganic phosphate export protein (TRANS-RXN0-470)
   →
   Genes: LK433_RS02785

111. Cd2+:H+ antiporter (TRANS-RXN0-244)
   ⇌
   Genes: WP_040553799.1

112. transport of ammonium (TRANS-RXN0-206)
   →
   Genes: LK433_RS04840

113. export of Ag+ (TRANS-RXN-90)
   →
   Genes: LK433_RS09755 or LK433_RS13260

114. deoxycholate efflux pump (TRANS-RXN-365)
   →
   Genes: LK433_RS11195

115. chloride:H+ antiporter;chloride:H+ antiporter ClcA (RXN0-2501)
   ⇌
   Genes: WP_006846334.1

116. 23S rRNA m5C1962 methyltransferase (RXN-11602), EC 2.1.1.191
   23S-rRNA-cytosine-1962 + S-Adenosyl-L-methionine → 23S-rRNA-5-methylcytosine1962 + S-adenosyl-L-homocysteine + H+  (system)
   Genes: LK433_RS10745

117. 23S rRNA m2G2445 methyltransferase (RXN-11574), EC 2.1.1.173
   23S-rRNA-guanine-2445 + S-Adenosyl-L-methionine → 23S-RRNA-N2-METHYLGUANINE2445 + S-adenosyl-L-homocysteine + H+  (system)
   Genes: LK433_RS12665

118. N-acetyl-DL-methionine transport (TRANS-RXN0-510)
   ATP + H2O → ADP + H+ + phosphate  (system)
   Genes: LK433_RS05095 or LK433_RS09050

119. transport of L-lyxose (TRANS-RXN0-236)
   ⇌
   Genes: LK433_RS05315

120. Fe2+ transporter (TRANS-RXN-8)
   →
   Genes: feoB

121. norfloxacin:Na+ antiport (TRANS-RXN-347)
   ⇌
   Genes: LK433_RS06720

122. S-sulfocysteine:H+ symporter (TRANS-RXN-330)
   ⇌
   Genes: LK433_RS05340

123. D-cystine:H+ symporter (TRANS-RXN0-616)
   ⇌
   Genes: LK433_RS05340

124. Zn2+:H+ antiporter (TRANS-RXN0-200)
   ⇌
   Genes: WP_040553799.1

125. ethidium efflux pump (TRANS-RXN-359)
   →
   Genes: LK433_RS13270

126. fucose:H+ symporter (TRANS-RXN-20)
   ⇌
   Genes: WP_153134029.1 or WP_155814074.1

127. transport of L-aspartate;L-aspartate:H+ symporter;aspartate transport (TRANS-RXN-122A)
   ⇌
   Genes: LK433_RS07815

128. transport of D-ribose (ABC-28-RXN)
   ATP + H2O → ADP + H+ + phosphate  (system)
   Genes: LK433_RS13895

129. (2S)-2-isopropylmalate hydro-lyase (2-isopropylmaleate-forming);AT2G43090.1 (RXN-13163), EC 4.2.1.33
   (2R,3S)-3-isopropylmalate ⇌ (2S)-2-isopropylmalate  (system)
   Genes: leuC

130. xanthine:H+ symporter XanQ;xanthine:H+ symporter XanP (RXN-5076)
   ⇌
   Genes: LK433_RS01465

131. (S)-lactate transporter (TRANS-RXN-104)
   ⇌
   Genes: LK433_RS04430

132. Fe2+:H+ antiporter (RXN0-6)
   ⇌
   Genes: WP_040553799.1

133. vitamin B12 ABC transporter (ABC-5-RXN)
   ATP + H2O → ADP + H+ + phosphate  (system)
   Genes: LK433_RS07760

134. export of Cu+ (TRANS-RXN0-280)
   →
   Genes: LK433_RS09755 or LK433_RS13260

135. Cu+ exporting P-type ATPase (TRANS-RXN0-207)
   ATP + H2O → ADP + H+ + phosphate  (system)
   Genes: LK433_RS05470

136. methionine transport (RXN0-4522)
   ATP + H2O → ADP + H+ + phosphate  (system)
   Genes: LK433_RS05095 or LK433_RS09050

137. fumarate transporter;transport of fumarate (TRANS-RXN0-553)
   ⇌
   Genes: LK433_RS07815

138. transport of poly-beta-1,6-N-acetyl-D-glucosamine (TRANS-RXN0-549)
   →
   Genes: LK433_RS11455

139. L-methionine S-oxide transport (TRANS-RXN0-511)
   ATP + H2O → ADP + H+ + phosphate  (system)
   Genes: LK433_RS05095 or LK433_RS09050

140. nalidixate efflux pump (TRANS-RXN-363)
   →
   Genes: LK433_RS11195

141. tetraphenylphosphonium:Na+ antiport (TRANS-RXN-348)
   ⇌
   Genes: LK433_RS06720

142. (R,S)-piperidine-2-carboxamide (RXN-10757), EC 3.5.1.101
   (S)-piperidine-2-carboxamide + H+ + H2O ⇌ ammonium + L-pipecolate  (system)
   Genes: pepI
   Evidence: PMID 15066172

143. Zn2+-exporting ATPase (RXN0-5205)
   ATP + H2O → ADP + H+ + phosphate  (system)
   Genes: WP_082231274.1

144. gentamicin efflux pump (TRANS-RXN-360)
   →
   Genes: LK433_RS13265

145. L-cystine:H+ symporter (TRANS-RXN-285)
   ⇌
   Genes: LK433_RS05340

146. flavin mononucleotide (FMN) export (TRANS-RXN0-595)
   →
   Genes: LK433_RS03770

147. 4-phospho-D-erythronate 3-dehydrogenase (RXN-18601), EC 1.1.1.409
   4-phospho-D-erythronate + NAD+ → CO2 + glycerone phosphate + NADH  (system)
   Genes: LK433_RS12065

148. transport of ferric dicitrate (ABC-9-RXN)
   ATP + H2O → ADP + H+ + phosphate  (system)
   Genes: LK433_RS03165

149. K+ transporter Kup;K+ transporter TrkH;K+ transporter TrkG (TRANS-RXN-3)
   ⇌
   Genes: LK433_RS08655 or LK433_RS04450

150. non-heme bacterial ferritin (RXN-15294), EC 1.16.3.2
   4 Fe2+ + oxygen + 6 H2O → 4 [FeO(OH)] monomer + 8 H+  (system)
   Genes: LK433_RS08060

151. calmodulin-stimulated calcium-ATPase;plastid envelope ATPase;calcium-transporting ATPase;plasma membrane calcium-transporting ATPase;plasma membrane Ca2+-ATPase (TRANS-RXN-194)
   ATP + H2O → ADP + H+ + phosphate  (system)
   Genes: LK433_RS04110 or LK433_RS01660

152. glycolate transporter (TRANS-RXN-105)
   ⇌
   Genes: LK433_RS04430

153. (R)-lactate transporter (TRANS-RXN0-515)
   ⇌
   Genes: LK433_RS04430

154. beta-isopropylmalate dehydrogenase;3-isopropylmalate dehydrogenase (decarboxylating) (RXN-13158), EC 1.1.1.85
   (2R,3S)-3-isopropylmalate + NAD+ → 4-methyl-2-oxopentanoate + CO2 + NADH  (system)
   Genes: leuB

155. CCCP efflux pump (TRANS-RXN-364)
   →
   Genes: LK433_RS11195

156. deoxycholate:Na+ antiport (TRANS-RXN-349)
   ⇌
   Genes: LK433_RS06720

157. flavin adenine dinucleotide (FAD) export (TRANS-RXN-272)
   →
   Genes: LK433_RS03770

158. (S)-2-hydroxybutanoate transporter (TRANS-RXN0-622)
   ⇌
   Genes: LK433_RS04430

159. methionine transport (TRANS-RXN0-202)
   ATP + H2O → ADP + H+ + phosphate  (system)
   Genes: LK433_RS05095 or LK433_RS09050

160. homocystine:H+ symporter (TRANS-RXN-286)
   ⇌
   Genes: LK433_RS05340

161. transport of L-glutamine (ABC-12-RXN), EC 7.4.2.1
   ATP + H2O → ADP + H+ + phosphate  (system)
   Genes: LK433_RS07810 or WP_006848730.1

162. transport of D-xylose (TRANS-RXN-30)
   ⇌
   Genes: xylE

163. lactulose galactohydrolase (RXN-17726)
   lactulose + H2O → D-Fructose + beta-D-galactopyranose  (system)
   Genes: LK433_RS12595

164. uridine kinase (URKI-RXN), EC 2.7.1.48
   GTP + uridine → GDP + H+ + UMP  (system)
   Genes: udk

165. tryptophan synthase (TRYPSYN-RXN), EC 4.2.1.20
   (1S,2R)-1-C-(indol-3-yl)glycerol 3-phosphate + L-serine → D-glyceraldehyde 3-phosphate + L-tryptophan + H2O  (system)
   Genes: trpB

166. short chain acyl-CoA synthetase (transporting);fatty acyl-CoA synthetase (transporting) (TRANS-RXN0-623), EC 6.2.1.3
   ATP + CoA + CPD66-39 → AMP + diphosphate + Saturated-Fatty-Acyl-CoA  (system)
   Genes: LK433_RS11360
   Evidence: PMID 10328825, 12966144, 12034706

167. transport of lipopolysaccharide (TRANS-RXN-237)
   ATP + H2O → ADP + H+ + phosphate  (system)
   Genes: lptB

168. peptidoglycan lytic endotransglycosylase (RXN-17392), EC 4.2.2.n2
   a mature peptidoglycan (meso-diaminopimelate containing) → a mature peptidoglycan strand with GlcNAc terminus + a mature peptidoglycan strand with 1,6-anhydro-MurNAc terminus  (system)
   Genes: LK433_RS05985

169. 2-epi-valiolone synthase (RXN-17373), EC 4.2.3.155
   Sedoheptulose7-phosphate → 2-epi-valiolone + phosphate  (system)
   Genes: aroB

170. purine nucleoside phosphorylase;purine-nucleoside:phosphate ribosyltransferase (PNP-RXN), EC 2.4.2.1
   phosphate + Purine-Ribonucleosides ⇌ Purine-Bases + alpha-D-ribose-1-phosphate  (system)
   Genes: LK433_RS12360

171. oxaloacetate keto-enol-isomerase (OXALOACETATE-TAUTOMERASE-RXN), EC 5.3.2.2
   enol-oxaloacetate → oxaloacetate  (system)
   Genes: LK433_RS13685

172. selenocysteine lyase (SELENOCYSTEINE-LYASE-RXN), EC 4.4.1.16
   A(H2) + L-selenocysteine → an oxidized electron carrier + L-alanine + 2 H+ + selenide  (system)
   Genes: LK433_RS01545

173. nucleoside triphosphate pyrophosphohydrolase (NUCLEOTIDE-PYROPHOSPHATASE-RXN), EC 3.6.1.9
   Nucleoside-Triphosphates + H2O → Nucleoside-Monophosphates + diphosphate + H+  (system)
   Genes: mazG

174. lysophospholipase;phospholipase B;Neuropathy Target Esterase (LYSOPHOSPHOLIPASE-RXN), EC 3.1.1.5
   1-Acyl-sn-glycero-3-phosphocholines + H2O → Carboxylates + sn-glycero-3-phosphocholine + H+  (system)
   Genes: LK433_RS08315

175. polyphenol oxidase (RXN-16312)
   2 syringaldazine + oxygen → 2 tetramethoxy azobismethylene quinine + 2 H2O  (system)
   Genes: pgeF

176. Kdo2-lipid A phosphoethanolamine 7''-transferase (RXN-16286), EC 2.7.8.42
   alpha-D-Kdo-(2rarr4)-alpha-D-Kdo-(2rarr6)-lipid A + L-1-PHOSPHATIDYL-ETHANOLAMINE → 7-O-[2-aminoethoxy(hydroxy)phosphoryl]-alpha-D-Kdo-(2rarr4)-alpha-D-Kdo-(2rarr6)-lipid A + 1,2-Diacyl-sn-glycerol  (system)
   Genes: LK433_RS06640

177. 2,3-dihydroxy-isovalerate:NADP+ oxidoreductase (isomerizing);2,3-dihydroxy-isovalerate isomeroreductase (RXN-16061), EC 1.1.1.383
   (2R)-2,3-dihydroxy-3-methylbutanoate + NAD(P)+ ⇌ (S)-2-acetolactate + NADH-P-OR-NOP + H+  (system)
   Genes: ilvC

178. glyoxal reductase (RXN-19387), EC 1.1.1.91
   glyoxal + NADH-P-OR-NOP + H+ → glycolaldehyde + NAD(P)+  (system)
   Genes: LK433_RS09460

179. UDP-N-acetylgalactosamine 6-dehydrogenase (RXN-14756)
   UDP-N-acetyl-alpha-D-galactosamine + 2 NAD(P)+ + H2O → UDP-N-acetyl-alpha-D-galactosaminouronate + 2 NADH-P-OR-NOP + 3 H+  (system)
   Genes: LK433_RS11460
   Evidence: PMID 10931835

180. protein methylthiotransferase (RXN0-6366), EC 2.8.4.4
   A(H2) + Asp(-) + 2 S-Adenosyl-L-methionine + S-sulfanyl-[sulfur acceptor] → S-adenosyl-L-homocysteine + an oxidized electron carrier + 5'-deoxyadenosine + L-methionine + 2 H+ + 3-(methylsulfanyl)-L-aspartate residue + Unsulfurated-Sulfur-Acceptors  (system)
   Genes: rimO

181. cysteine desulfurtrase;cysteine desulfurase;L-cysteine desulfurase (RXN-12588), EC 2.8.1.7
   L-cysteine + Unsulfurated-Sulfur-Acceptors → L-alanine + S-sulfanyl-[sulfur acceptor]  (system)
   Genes: LK433_RS01545

182. isopentenyl-adenosine tRNA methylthiolase (RXN0-5063), EC 2.8.4.3
   2-methylthio-N-dimethylallyladenosine37 in tRNA + A(H2) + 2 S-Adenosyl-L-methionine + S-sulfanyl-[sulfur acceptor] → S-adenosyl-L-homocysteine + an oxidized electron carrier + 5'-deoxyadenosine + 2-methylsulfanyl-N6-dimethylallyladenosine37 in tRNA + L-methionine + 2 H+ + Unsulfurated-Sulfur-Acceptors  (system)
   Genes: miaB or mtaB

183. ubiquinol:hydrogen peroxide oxidoreductase (RXN-19778)
   hydrogen peroxide + UQH2 → UQ + 2 H2O  (system)
   Genes: LK433_RS06255

184. Na(+)-translocating NADH-quinone reductase (TRANS-RXN-214), EC 7.2.1.1
   NADH + H+ + UQ → NAD+ + UQH2  (system)
   Genes: rsxA or rsxE or LK433_RS08625 or LK433_RS08690 or LK433_RS08705 or nqrE or nqrF or LK433_RS08695

Genes: ilvC, LK433_RS06610, LK433_RS11870, LK433_RS11360, LK433_RS12595, LK433_RS08660, tsaA, LK433_RS02585, WP_006846293.1, LK433_RS12665, LK433_RS00285, LK433_RS02450, rimO, LK433_RS12115, lepA, rsgA, hflX, der, era, tuf, typA, LK433_RS09960, LK433_RS00825, WP_153134144.1, glyA, LK433_RS02730, LK433_RS05985, WP_040552597.1, LK433_RS09460, LK433_RS08550, miaB, mtaB, LK433_RS06640, nudC, LK433_RS08790, LK433_RS07405, LK433_RS01545, LK433_RS01290, WP_040552605.1, LK433_RS11460, LK433_RS03655, udk, LK433_RS12440, LK433_RS00855, nadB, LK433_RS03565, LK433_RS12960, LK433_RS05000, LK433_RS03190, LK433_RS06515, WP_006848279.1, ychF, LK433_RS00070, WP_153134015.1, WP_006848778.1, LK433_RS09925, ilvA, nth, map, def, LK433_RS11365, LK433_RS01110, LK433_RS13095, LK433_RS05785, LK433_RS07015, LK433_RS02615, LK433_RS09905, LK433_RS06055, pepT, LK433_RS05425, WP_006848923.1, LK433_RS12985, LK433_RS03800, WP_006849130.1, LK433_RS01300, WP_040553368.1, WP_153133999.1, LK433_RS07300, LK433_RS00125, LK433_RS01215, WP_006848038.1, truB, LK433_RS10465, WP_040553161.1, LK433_RS05175, LK433_RS02635, aat, pth, trmD, WP_040552616.1, dusB, LK433_RS11540, dtd, WP_040552705.1, fmt, mrdA, LK433_RS07815, LK433_RS07600, LK433_RS13515, LK433_RS12695, rsmI, rlmN, rsmA, LK433_RS13270, LK433_RS06255, LK433_RS07760, LK433_RS04215, LK433_RS10535, rsmH, rlmD, LK433_RS02785, WP_040553799.1, LK433_RS04840, LK433_RS09755, LK433_RS13260, LK433_RS11195, WP_006846334.1, LK433_RS10745, LK433_RS05095, LK433_RS09050, LK433_RS05315, glsB, feoB, LK433_RS06720, LK433_RS05340, WP_153134029.1, WP_155814074.1, LK433_RS13895, leuC, LK433_RS01465, LK433_RS04430, LK433_RS05470, LK433_RS11455, pepI, WP_082231274.1, LK433_RS13265, LK433_RS03770, LK433_RS12065, LK433_RS03165, LK433_RS08655, LK433_RS04450, LK433_RS08060, LK433_RS04110, LK433_RS01660, leuB, LK433_RS07810, WP_006848730.1, xylE, trpB, lptB, rsxA, rsxE, LK433_RS08625, LK433_RS08690, LK433_RS08705, nqrE, nqrF, LK433_RS08695, aroB, LK433_RS12360, LK433_RS13685, mazG, LK433_RS07285, LK433_RS08315, pgeF